KBase model GCF_000747345.1: Valine, leucine and isoleucine biosynthesis
Organism: Bacillus sp. X1(2014)
9 reactions and 7 genes.
The model file names no subsystems; reactions are grouped by the subsystem or pathway that their identifiers have in BiGG, VMH, KEGG or MetaCyc, so a group may be only a fragment of its pathway.

1. acetyl-CoA:3-methyl-2-oxobutanoate C-acetyltransferase (thioester-hydrolysing, carboxymethyl-forming) (rxn00902_c0), EC 2.3.3.13, 4.1.3.12
   H2O + Acetyl-CoA + 3-Methyl-2-oxobutanoate → CoA + H+ + 2-Isopropylmalate  (cytosol)
   Genes: HW35_RS12625
   KEGG R01213

2. 2-Isopropylmalate hydro-lyase (rxn02789_c0), EC 4.2.1.33
   2-Isopropylmalate ⇌ H2O + 2-Isopropylmaleate  (cytosol)
   Genes: HW35_RS12610 or HW35_RS12615 or (HW35_RS12610 and HW35_RS12615)
   KEGG R03968

3. 3-Isopropylmalate hydro-lyase (rxn02811_c0), EC 4.2.1.33
   3-Isopropylmalate ⇌ H2O + 2-Isopropylmaleate  (cytosol)
   Genes: HW35_RS12610 or HW35_RS12615 or (HW35_RS12610 and HW35_RS12615)
   KEGG R04001

4. (S)-2-Aceto-2-hydroxybutanoate:NADP+ oxidoreductase (isomerizing) (rxn03436_c0), EC 1.1.1.86, 5.4.99.3
   2-Aceto-2-hydroxybutanoate ⇌ (R)-3-Hydroxy-3-methyl-2-oxopentanoate  (cytosol)
   Genes: HW35_RS12630
   KEGG R05069

5. (R)-2,3-Dihydroxy-3-methylpentanoate:NADP+ oxidoreductase (isomerizing) (rxn03435_c0), EC 1.1.1.86
   NADP + 2,3-Dihydroxy-3-methylvalerate ⇌ NADPH + H+ + (R)-3-Hydroxy-3-methyl-2-oxopentanoate  (cytosol)
   Genes: HW35_RS12630
   KEGG R05068

6. 3-Isopropylmalate:NAD+ oxidoreductase (rxn03062_c0), EC 1.1.1.85
   NAD + 3-Isopropylmalate ⇌ NADH + H+ + 2-isopropyl-3-oxosuccinate  (cytosol)
   Genes: HW35_RS12620
   KEGG R04426

7. L-Isoleucine:NAD+ oxidoreductase(deaminating) (rxn01573_c0), EC 1.4.1.9
   H2O + NAD + L-Isoleucine ⇌ NADH + NH3 + H+ + 3MOP  (cytosol)
   Genes: HW35_RS03685
   KEGG R02196

8. (R)-2,3-Dihydroxy-3-methylpentanoate hydro-lyase (rxn03437_c0), EC 4.2.1.9
   2,3-Dihydroxy-3-methylvalerate → H2O + 3MOP  (cytosol)
   Genes: HW35_RS12645
   KEGG R05070

9. (R)-2,3-Dihydroxy-3-methylbutanoate:NADP+ oxidoreductase (isomerizing) (rxn03068_c0), EC 1.1.1.86
   NADP + 2,3-Dihydroxy-isovalerate ⇌ NADPH + H+ + 2-Oxo-3-hydroxyisovalerate  (cytosol)
   Genes: HW35_RS12630
   KEGG R04440

Genes: HW35_RS12625, HW35_RS12630, HW35_RS12610, HW35_RS12615, HW35_RS12620, HW35_RS03685, HW35_RS12645